# Cardiolipin Biosynthesis CL(10:0/12:0/i-17:0/18:0) (SMP0176884, PW178576)

Organism: Homo sapiens
Category: Metabolic

## Description
Cardiolipin (CL) is an important component of the inner mitochondrial membrane where it constitutes about 20% of the total lipid composition. It is essential for the optimal function of numerous enzymes that are involved in mitochondrial energy metabolism (Wikipedia). Cardiolipin biosynthesis occurs mainly in the mitochondria, but there also exists an alternative synthesis route for CDP-diacylglycerol that takes place in the endoplasmic reticulum. This second route may supplement this pathway. All membrane-localized enzymes are coloured dark green in the image. First, dihydroxyacetone phosphate (or glycerone phosphate) from glycolysis is used by the cytosolic enzyme glycerol-3-phosphate dehydrogenase [NAD(+)] to synthesize sn-glycerol 3-phosphate. Second, the mitochondrial outer membrane enzyme glycerol-3-phosphate acyltransferase esterifies an acyl-group to the sn-1 position of sn-glycerol 3-phosphate to form 1-acyl-sn-glycerol 3-phosphate (lysophosphatidic acid or LPA). Third, the enzyme 1-acyl-sn-glycerol-3-phosphate acyltransferase converts LPA into phosphatidic acid (PA or 1,2-diacyl-sn-glycerol 3-phosphate) by esterifying an acyl-group to the sn-2 position of the glycerol backbone. PA is then transferred to the inner mitochondrial membrane to continue cardiolipin synthesis. Fourth, magnesium-dependent phosphatidate cytidylyltransferase catalyzes the conversion of PA into CDP-diacylglycerol. Fifth, CDP-diacylglycerol--glycerol-3-phosphate 3-phosphatidyltransferase synthesizes phosphatidylglycerophosphate (PGP). Sixth, phosphatidylglycerophosphatase and protein-tyrosine phosphatase dephosphorylates PGP to form phosphatidylglycerol (PG). Last, cardiolipin synthase catalyzes the synthesis of cardiolipin by transferring a phosphatidyl group from a second CDP-diacylglycerol to PG. It requires a divalent metal cation cofactor.

## References
PMID 16678169, PMID 21173190, PMID 22409430, PMID 18238778, PMID 16460752, PMID 24549054, PMID 7772607, PMID 14702039, PMID 17974005